Pathway: Carbon fixation in photosynthetic organisms - Paraburkholderia sp. PGU19
KEGG pathway papg00710
Organism: Paraburkholderia sp. PGU19 (Prokaryotes > Bacteria > Betaproteobacteria > Burkholderiales)
The steps and any description are KEGG's general ones. This genome's genes are matched to them by orthology.
Only part of this genome's gene assignments is listed here.
Class: Metabolism > Energy metabolism

[Reactions]
* 3-Phospho-D-glycerate => 3-Phospho-D-glyceroyl phosphate. ATP + 3-Phospho-D-glycerate <=> ADP + 3-Phospho-D-glyceroyl phosphate (R01512, EC 2.7.2.3). Catalysed by phosphoglycerate kinase: pgk (PPGU19_005850).
* 3-Phospho-D-glyceroyl phosphate => D-Glyceraldehyde 3-phosphate. D-Glyceraldehyde 3-phosphate + Orthophosphate + NAD+ <=> 3-Phospho-D-glyceroyl phosphate + NADH + H+ (R01061, EC 1.2.1.12). Catalysed by glyceraldehyde 3-phosphate dehydrogenase (phosphorylating): gap (PPGU19_029700).
* D-Glyceraldehyde 3-phosphate <=> Glycerone phosphate (R01015, EC 5.3.1.1). Catalysed by triosephosphate isomerase (TIM): tpiA (PPGU19_022780).
* D-Ribose 5-phosphate <=> D-Ribulose 5-phosphate (R01056, EC 5.3.1.6). Catalysed by ribose 5-phosphate isomerase A: rpiA (PPGU19_020030).
* Phosphoenolpyruvate => Oxaloacetate. Orthophosphate + Oxaloacetate <=> H2O + Phosphoenolpyruvate + CO2 (R00345, EC 4.1.1.31). Catalysed by phosphoenolpyruvate carboxylase: ppc (PPGU19_024280).
